Sulfur metabolism in Thermanaerovibrio acidaminovorans (strain ATCC 49978 / DSM 6589 / Su883)
Subsystem of Path2Models BMID000000141384, a genome-scale metabolic model of Thermanaerovibrio acidaminovorans (strain ATCC 49978 / DSM 6589 / Su883). It holds 2 reactions and 5 genes.
The model assigns no subsystems; reactions are grouped by the KEGG pathway of their KEGG reaction, so a group may be only a fragment of its pathway. Arrows are two-way because the pipeline did not curate directions.

1. O3-acetyl-L-serine:hydrogen-sulfide 2-amino-2-carboxyethyltransferase (MNXR30965_i), EC 2.5.1.47, 2.5.1.49, 2.5.1.65, 4.2.99.8
   acetate + L-cysteine zwitterion <-> O-acetyl-L-serine zwitterion + hydrogen sulfide  (intracellular)
   Genes: Taci_0567 or Taci_1734 or MetaCyc_GH4K_1798_MONOMER

2. acetyl-CoA:L-serine O-acetyltransferase (MNXR4808_i), EC 2.3.1.30
   CoA + O-acetyl-L-serine zwitterion <-> acetyl-CoA(4-) + L-serine  (intracellular)
   Genes: Taci_1733 or MetaCyc_GH4K_1797_MONOMER